Lactobacillus pasteurii DSM 23907 = CRBIP 24.76 (Tjmoutinho/Lactobacillus): Cysteine and methionine metabolism
Organism: Lactobacillus pasteurii DSM 23907 = CRBIP 24.76
4 reactions and 3 genes.
The model file names no subsystems; reactions are grouped by the subsystem or pathway that their identifiers have in BiGG, VMH, KEGG or MetaCyc, so a group may be only a fragment of its pathway.

- H2O + 5-Methylthioadenosine <=> Adenine + 5-Methylthio-D-ribose in the cytosol. Methylthioadenosine methylthioribohydrolase (EC 3.2.2.16, 3.2.2.9), encoded by 1423790_._3_._peg_._386 and 1423790_._3_._peg_._386.
- H2O + S-Adenosyl-homocysteine <=> Adenine + S-Ribosylhomocysteine in the cytosol. S-Adenosyl-L-homocysteine homocysteinylribohydrolase (EC 3.2.2.9), encoded by 1423790_._3_._peg_._386 and 1423790_._3_._peg_._386.
- H2O + ATP + L-Methionine => Phosphate + PPi + S-Adenosyl-L-methionine + H+ in the cytosol. ATP:L-methionine S-adenosyltransferase (EC 2.5.1.6), encoded by 1423790_._3_._peg_._1.
- NAD + 3-Mercaptolactate <=> NADH + H+ + Mercaptopyruvate in the cytosol. 3-Mercaptolactate:NAD+ oxidoreductase (EC 1.1.1.27), encoded by 1423790_._3_._peg_._951.